Limonene and pinene degradation in Synechocystis sp. PCC 6803
Subsystem of Path2Models BMID000000140469, a genome-scale metabolic model of Synechocystis sp. PCC 6803. It holds 3 reactions and 3 genes.
The model assigns no subsystems; reactions are grouped by the KEGG pathway of their KEGG reaction, so a group may be only a fragment of its pathway. Arrows are two-way because the pipeline did not curate directions.

1. alpha-Pinene dehydrogenase, EC 1.14.-.-
   H2O + Myrtenol + an oxidized electron acceptor <=> AH2 + dioxygen + alpha-pinene  (intracellular)
   Genes: sll1869 or slr0574

2. alpha-Pinene monooxygenase, EC 1.14.-.-
   H2O + pinocarveol <=> 2 H(+) + dioxygen + alpha-pinene + 2 e(-)  (intracellular)
   Genes: sll1869 or slr0574

3. Aldehyde:NAD+ oxidoreductase, EC 1.2.1.3
   H2O + perillyl aldehyde + NAD(+) <=> 2 H(+) + NADH(2-) + perillate  (intracellular)
   Genes: slr0091